Pathway: Carbon metabolism - Escherichia coli O78:H11:K80 H10407 (ETEC)
KEGG pathway elh01200
Organism: Escherichia coli O78:H11:K80 H10407 (ETEC) (Prokaryotes > Bacteria > Enterobacteria > Escherichia)
Projected from a reference pathway through KEGG orthologs, so not all of it need apply to this organism.
Class: Pathway map

Carbon metabolism is the most basic aspect of life. This map presents an overall view of central carbon metabolism, where the number of carbons is shown for each compound denoted by a circle, excluding a cofactor (CoA, CoM, THF, or THMPT) that is replaced by an asterisk. The map contains carbon utilization pathways of glycolysis (map00010), pentose phosphate pathway (map00030), and citrate cycle (map00020), and six known carbon fixation pathways (map00710 and map00720) as well as some pathways of methane metabolism (map00680). The six carbon fixation pathways are: (1) reductive pentose phosphate cycle (Calvin cycle) in plants and cyanobacteria that perform oxygenic photosynthesis, (2) reductive citrate cycle in photosynthetic green sulfur bacteria and some chemolithoautotrophs, (3) 3-hydroxypropionate bi-cycle in photosynthetic green nonsulfur bacteria, two variants of 4-hydroxybutyrate pathways in Crenarchaeota called (4) hydroxypropionate-hydroxybutyrate cycle and (5) dicarboxylate-hydroxybutyrate cycle, and (6) reductive acetyl-CoA pathway in methanogenic bacteria.

## Pentose phosphate pathway (Pentose phosphate cycle) (module M00004, complete in this genome)
1) beta-D-Glucose 6-phosphate => D-Glucono-1,5-lactone 6-phosphate. beta-D-Glucose 6-phosphate + NADP+ <=> D-Glucono-1,5-lactone 6-phosphate + NADPH + H+ (R02736, EC 1.1.1.363, 1.1.1.49). Catalysed by glucose-6-phosphate 1-dehydrogenase: ETEC_1885. Alternatively: beta-D-Glucose 6-phosphate + NAD+ <=> D-Glucono-1,5-lactone 6-phosphate + NADH + H+ (R10907, EC 1.1.1.363). Catalysed by glucose-6-phosphate 1-dehydrogenase: ETEC_1885.
2) D-Glucono-1,5-lactone 6-phosphate => 6-Phospho-D-gluconate. D-Glucono-1,5-lactone 6-phosphate + H2O <=> 6-Phospho-D-gluconate (R02035, EC 3.1.1.31). Catalysed by 6-phosphogluconolactonase: ETEC_0771.
3) 6-Phospho-D-gluconate => D-Ribulose 5-phosphate. 6-Phospho-D-gluconate + NADP+ <=> D-Ribulose 5-phosphate + CO2 + NADPH + H+ (R01528, EC 1.1.1.44). Catalysed by 6-phosphogluconate dehydrogenase: ETEC_2173. Alternatively: 6-Phospho-D-gluconate + NAD+ <=> D-Ribulose 5-phosphate + CO2 + NADH + H+ (R10221, EC 1.1.1.343). Catalysed by 6-phosphogluconate dehydrogenase: ETEC_2173.
4) D-Ribulose 5-phosphate <=> D-Xylulose 5-phosphate (R01529, EC 5.1.3.1). Catalysed by ribulose-phosphate 3-epimerase: ETEC_3636.
5) From the product of step 3: D-Ribulose 5-phosphate <=> D-Ribose 5-phosphate. D-Ribose 5-phosphate <=> D-Ribulose 5-phosphate (R01056, EC 5.3.1.6). Catalysed by ribose 5-phosphate isomerase A: ETEC_3106; ribose 5-phosphate isomerase B: ETEC_4400.
6) D-Ribose 5-phosphate + D-Xylulose 5-phosphate <=> Sedoheptulose 7-phosphate + D-Glyceraldehyde 3-phosphate. Sedoheptulose 7-phosphate + D-Glyceraldehyde 3-phosphate <=> D-Ribose 5-phosphate + D-Xylulose 5-phosphate (R01641, EC 2.2.1.1). Catalysed by transketolase: ETEC_2569, ETEC_3127.
7) Sedoheptulose 7-phosphate + D-Glyceraldehyde 3-phosphate <=> D-Erythrose 4-phosphate + D-Fructose 6-phosphate (R08575, EC 2.2.1.2). Catalysed by transaldolase: ETEC_0008, ETEC_2568.
8) D-Erythrose 4-phosphate + D-Xylulose 5-phosphate <=> D-Fructose 6-phosphate + D-Glyceraldehyde 3-phosphate. D-Fructose 6-phosphate + D-Glyceraldehyde 3-phosphate <=> D-Erythrose 4-phosphate + D-Xylulose 5-phosphate (R01067, EC 2.2.1.1). Catalysed by transketolase: ETEC_2569, ETEC_3127.
9) D-Fructose 6-phosphate <=> alpha-D-Glucose 6-phosphate. alpha-D-Glucose 6-phosphate <=> D-Fructose 6-phosphate (R13199, EC 5.3.1.9). Catalysed by glucose-6-phosphate isomerase: ETEC_4280.
10) alpha-D-Glucose 6-phosphate <=> beta-D-Glucose 6-phosphate (R02739, EC 5.3.1.9). Catalysed by glucose-6-phosphate isomerase: ETEC_4280.

## Glycolysis (Embden-Meyerhof pathway), glucose => pyruvate (module M00001, complete in this genome)
1) alpha-D-Glucose => alpha-D-Glucose 6-phosphate. ATP + alpha-D-Glucose <=> ADP + alpha-D-Glucose 6-phosphate (R01786, EC 2.7.1.2). Catalysed by glucokinase: ETEC_2507.
2) alpha-D-Glucose 6-phosphate <=> D-Fructose 6-phosphate. Reaction R13199 (ETEC_4280), as in step 9 of module M00004.
3) D-Fructose 6-phosphate => D-Fructose 1,6-bisphosphate. ATP + D-Fructose 6-phosphate <=> ADP + D-Fructose 1,6-bisphosphate (R00756, EC 2.7.1.11). Catalysed by 6-phosphofructokinase 1: ETEC_4185; 6-phosphofructokinase 2: ETEC_1755.
4) D-Fructose 1,6-bisphosphate <=> Glycerone phosphate + D-Glyceraldehyde 3-phosphate (R01068, EC 4.1.2.13). Catalysed by fructose-bisphosphate aldolase, class II: ETEC_3117; fructose-bisphosphate aldolase, class I: ETEC_2236.
5) Glycerone phosphate <=> D-Glyceraldehyde 3-phosphate. D-Glyceraldehyde 3-phosphate <=> Glycerone phosphate (R01015, EC 5.3.1.1). Catalysed by triosephosphate isomerase (TIM): ETEC_4188.
6) D-Glyceraldehyde 3-phosphate <=> 3-Phospho-D-glyceroyl phosphate. D-Glyceraldehyde 3-phosphate + Orthophosphate + NAD+ <=> 3-Phospho-D-glyceroyl phosphate + NADH + H+ (R01061, EC 1.2.1.12). Catalysed by glyceraldehyde 3-phosphate dehydrogenase (phosphorylating): ETEC_1488, ETEC_1811.
7) 3-Phospho-D-glyceroyl phosphate <=> 3-Phospho-D-glycerate. ATP + 3-Phospho-D-glycerate <=> ADP + 3-Phospho-D-glyceroyl phosphate (R01512, EC 2.7.2.3). Catalysed by phosphoglycerate kinase: ETEC_3118.
8) 3-Phospho-D-glycerate <=> 2-Phospho-D-glycerate. 2-Phospho-D-glycerate <=> 3-Phospho-D-glycerate (R01518, EC 5.4.2.11, 5.4.2.12). Catalysed by 2,3-bisphosphoglycerate-dependent phosphoglycerate mutase: ETEC_0759; 2,3-bisphosphoglycerate-independent phosphoglycerate mutase: ETEC_3855; 2,3-bisphosphoglycerate-dependent phosphoglycerate mutase: ETEC_4750.
9) 2-Phospho-D-glycerate <=> Phosphoenolpyruvate. 2-Phospho-D-glycerate <=> Phosphoenolpyruvate + H2O (R00658, EC 4.2.1.11). Catalysed by enolase 1/2/3: ETEC_2971.
10) Phosphoenolpyruvate => Pyruvate. ATP + Pyruvate <=> ADP + Phosphoenolpyruvate (R00200, EC 2.7.1.40). Catalysed by pyruvate kinase: ETEC_1709, ETEC_1887.

## Citrate cycle (TCA cycle, Krebs cycle) (module M00009, complete in this genome)
1) Acetyl-CoA + Oxaloacetate <=> Citrate. Citrate + CoA <=> Acetyl-CoA + H2O + Oxaloacetate (R00351, EC 2.3.3.1, 2.3.3.5). Catalysed by citrate synthase: ETEC_0731; 2-methylcitrate synthase: ETEC_0389.
2) Citrate => Isocitrate. Citrate <=> cis-Aconitate + H2O (R01325, EC 4.2.1.3). Catalysed by aconitate hydratase: ETEC_0778, ETEC_1380; aconitate hydratase 2 / 2-methylisocitrate dehydratase: ETEC_0114. Then: Isocitrate <=> cis-Aconitate + H2O (R01900, EC 4.2.1.3). Catalysed by aconitate hydratase: ETEC_0778, ETEC_1380; aconitate hydratase 2 / 2-methylisocitrate dehydratase: ETEC_0114. Alternatively: Citrate <=> Isocitrate (R01324, EC 4.2.1.3). Catalysed by aconitate hydratase: ETEC_0778, ETEC_1380; aconitate hydratase 2 / 2-methylisocitrate dehydratase: ETEC_0114.
3) Isocitrate => 2-Oxoglutarate. Isocitrate + NADP+ <=> Oxalosuccinate + NADPH + H+ (R01899, EC 1.1.1.42). Catalysed by isocitrate dehydrogenase: ETEC_1260. Then: Oxalosuccinate <=> 2-Oxoglutarate + CO2 (R00268, EC 1.1.1.42). Catalysed by isocitrate dehydrogenase: ETEC_1260. Alternatively: Isocitrate + NADP+ <=> 2-Oxoglutarate + CO2 + NADPH + H+ (R00267, EC 1.1.1.42). Catalysed by isocitrate dehydrogenase: ETEC_1260.
4) 2-Oxoglutarate + Enzyme N6-(lipoyl)lysine => [Dihydrolipoyllysine-residue succinyltransferase] S-succinyldihydrolipoyllysine. 2-Oxoglutarate + Thiamin diphosphate <=> 3-Carboxy-1-hydroxypropyl-ThPP + CO2 (R00621, EC 1.2.4.2). Catalysed by 2-oxoglutarate dehydrogenase E1 component: ETEC_0736. Then: 3-Carboxy-1-hydroxypropyl-ThPP + Enzyme N6-(lipoyl)lysine <=> [Dihydrolipoyllysine-residue succinyltransferase] S-succinyldihydrolipoyllysine + Thiamin diphosphate (R03316, EC 1.2.4.2). Catalysed by 2-oxoglutarate dehydrogenase E1 component: ETEC_0736. Alternatively: 2-Oxoglutarate + Enzyme N6-(lipoyl)lysine <=> [Dihydrolipoyllysine-residue succinyltransferase] S-succinyldihydrolipoyllysine + CO2 (R01700, EC 1.2.4.2). Catalysed by 2-oxoglutarate dehydrogenase E1 component: ETEC_0736.
5) [Dihydrolipoyllysine-residue succinyltransferase] S-succinyldihydrolipoyllysine => Succinyl-CoA + Enzyme N6-(dihydrolipoyl)lysine. Succinyl-CoA + Enzyme N6-(dihydrolipoyl)lysine <=> CoA + [Dihydrolipoyllysine-residue succinyltransferase] S-succinyldihydrolipoyllysine (R02570, EC 2.3.1.61). Catalysed by 2-oxoglutarate dehydrogenase E2 component (dihydrolipoamide succinyltransferase): ETEC_0737.
6) Enzyme N6-(dihydrolipoyl)lysine => Enzyme N6-(lipoyl)lysine. Enzyme N6-(dihydrolipoyl)lysine + NAD+ <=> Enzyme N6-(lipoyl)lysine + NADH + H+ (R07618, EC 1.8.1.4). Catalysed by dihydrolipoyl dehydrogenase: ETEC_0112.
7) Succinyl-CoA <=> Succinate. ATP + Succinate + CoA <=> ADP + Orthophosphate + Succinyl-CoA (R00405, EC 6.2.1.5). Catalysed by succinyl-CoA synthetase alpha subunit: ETEC_0739; succinyl-CoA synthetase beta subunit: ETEC_0738.
8) Succinate <=> Fumarate. Quinone + Succinate <=> Hydroquinone + Fumarate (R02164, EC 1.3.5.1). Catalysed by succinate dehydrogenase flavoprotein subunit: ETEC_0734; succinate dehydrogenase iron-sulfur subunit: ETEC_0735; succinate dehydrogenase cytochrome b subunit: ETEC_0732; succinate dehydrogenase membrane anchor subunit: ETEC_0733; succinate dehydrogenase flavoprotein subunit: ETEC_4503; succinate dehydrogenase iron-sulfur subunit: ETEC_4502; succinate dehydrogenase subunit C: ETEC_4501; succinate dehydrogenase subunit D: ETEC_4500.
9) Fumarate <=> (S)-Malate. (S)-Malate <=> Fumarate + H2O (R01082, EC 4.2.1.2). Catalysed by fumarate hydratase, class I: ETEC_1646, ETEC_4432; fumarate hydratase, class II: ETEC_1645.
10) (S)-Malate => Oxaloacetate. (S)-Malate + NAD+ <=> Oxaloacetate + NADH + H+ (R00342, EC 1.1.1.37). Catalysed by malate dehydrogenase: ETEC_3497. Alternatively: (S)-Malate + Quinone <=> Oxaloacetate + Hydroquinone (R00361, EC 1.1.5.4). Catalysed by malate dehydrogenase (quinone): ETEC_2344.

## Methylcitrate cycle (module M00982, complete in this genome)
1) Oxaloacetate + Propanoyl-CoA <=> 2-Methylcitrate. 2-Methylcitrate + CoA <=> Propanoyl-CoA + Oxaloacetate + H2O (R00931, EC 2.3.3.5). Catalysed by 2-methylcitrate synthase: ETEC_0389.
2) 2-Methylcitrate => 2-Methyl-trans-aconitate. Reaction R11263. No gene is listed for this step.
3) 2-Methyl-trans-aconitate => (Z)-But-2-ene-1,2,3-tricarboxylate. Reaction R11264. No gene is listed for this step.
- Alternative to steps 2-3: 2-Methylcitrate => (Z)-But-2-ene-1,2,3-tricarboxylate. 2-Methylcitrate <=> (Z)-But-2-ene-1,2,3-tricarboxylate + H2O (R04424, EC 4.2.1.79). Catalysed by 2-methylcitrate dehydratase: ETEC_0390.
4) (Z)-But-2-ene-1,2,3-tricarboxylate <=> (2S,3R)-3-Hydroxybutane-1,2,3-tricarboxylate. (2S,3R)-3-Hydroxybutane-1,2,3-tricarboxylate <=> (Z)-But-2-ene-1,2,3-tricarboxylate + H2O (R04425, EC 4.2.1.99). Catalysed by aconitate hydratase 2 / 2-methylisocitrate dehydratase: ETEC_0114; aconitate hydratase A / 2-methylisocitrate dehydratase: ETEC_1380.
5) (2S,3R)-3-Hydroxybutane-1,2,3-tricarboxylate <=> Succinate. (2S,3R)-3-Hydroxybutane-1,2,3-tricarboxylate <=> Pyruvate + Succinate (R00409, EC 4.1.3.30). Catalysed by isocitrate/methylisocitrate lyase: ETEC_4270; methylisocitrate lyase: ETEC_0388.
6) Succinate <=> Fumarate. Reaction R02164 (ETEC_0734, ETEC_0735, ETEC_0732, ETEC_0733, ETEC_4503, ETEC_4502, ETEC_4501, ETEC_4500), as in step 8 of module M00009.
7) Fumarate <=> (S)-Malate. Reaction R01082 (ETEC_1646, ETEC_4432, ETEC_1645), as in step 9 of module M00009.
8) (S)-Malate => Oxaloacetate. Reaction R00342 (ETEC_3497), as in step 10 of module M00009. Alternatively: Reaction R00361 (ETEC_2344), as in step 10 of module M00009.

## Glyoxylate cycle (module M00012, complete in this genome)
1) Acetyl-CoA + Oxaloacetate <=> Citrate. Reaction R00351 (ETEC_0731, ETEC_0389), as in step 1 of module M00009.
2) Citrate => cis-Aconitate. Reaction R01325 (ETEC_0778, ETEC_1380, ETEC_0114), as in step 2 of module M00009.
3) cis-Aconitate => Isocitrate. Reaction R01900 (ETEC_0778, ETEC_1380, ETEC_0114), as in step 2 of module M00009.
4) Isocitrate => Glyoxylate. Isocitrate <=> Succinate + Glyoxylate (R00479, EC 4.1.3.1). Catalysed by isocitrate/methylisocitrate lyase: ETEC_4270.
5) Acetyl-CoA + Glyoxylate <=> (S)-Malate. (S)-Malate + CoA <=> Acetyl-CoA + H2O + Glyoxylate (R00472, EC 2.3.3.9). Catalysed by malate synthase: ETEC_3243, ETEC_4269.
6) (S)-Malate <=> Oxaloacetate. Reaction R00342 (ETEC_3497), as in step 10 of module M00009.

## Entner-Doudoroff pathway, glucose-6P => glyceraldehyde-3P + pyruvate (module M00008, complete in this genome)
1) beta-D-Glucose 6-phosphate => D-Glucono-1,5-lactone 6-phosphate. Reaction R02736 (ETEC_1885), as in step 1 of module M00004.
2) D-Glucono-1,5-lactone 6-phosphate => 6-Phospho-D-gluconate. Reaction R02035 (ETEC_0771), as in step 2 of module M00004.
3) 6-Phospho-D-gluconate => 2-Dehydro-3-deoxy-6-phospho-D-gluconate. 6-Phospho-D-gluconate <=> 2-Dehydro-3-deoxy-6-phospho-D-gluconate + H2O (R02036, EC 4.2.1.12). Catalysed by phosphogluconate dehydratase: ETEC_1884.
4) 2-Dehydro-3-deoxy-6-phospho-D-gluconate <=> D-Glyceraldehyde 3-phosphate + Pyruvate (R05605, EC 4.1.2.14). Catalysed by 2-dehydro-3-deoxyphosphogluconate aldolase / (4S)-4-hydroxy-2-oxoglutarate aldolase: ETEC_1883.

## Glycine cleavage system (module M00621, complete in this genome)
1) Glycine + Lipoylprotein <=> [Protein]-S8-aminomethyldihydrolipoyllysine + CO2 (R03425, EC 1.4.4.2). Catalysed by glycine cleavage system P protein (glycine dehydrogenase): ETEC_3096.
2) [Protein]-S8-aminomethyldihydrolipoyllysine + Tetrahydrofolate <=> Dihydrolipoylprotein + 5,10-Methylenetetrahydrofolate + Ammonia (R04125, EC 2.1.2.10). Catalysed by glycine cleavage system T protein (aminomethyltransferase): ETEC_3098.
3) Dihydrolipoylprotein => Lipoylprotein. Dihydrolipoylprotein + NAD+ <=> Lipoylprotein + NADH + H+ (R03815, EC 1.8.1.4). Catalysed by dihydrolipoyl dehydrogenase: ETEC_0112.
4) From the substrate of step 2: Glycine + Tetrahydrofolate => Ammonia + 5,10-Methylenetetrahydrofolate. Glycine + Tetrahydrofolate + NAD+ <=> 5,10-Methylenetetrahydrofolate + Ammonia + CO2 + NADH + H+ (R01221, EC 1.4.1.27). Catalysed by glycine cleavage system P protein (glycine dehydrogenase): ETEC_3096; dihydrolipoyl dehydrogenase: ETEC_0112; glycine cleavage system T protein (aminomethyltransferase): ETEC_3098; glycine cleavage system H protein: ETEC_3097.

## Serine biosynthesis, glycerate-3P => serine (module M00020, complete in this genome)
1) 3-Phospho-D-glycerate => 3-Phosphonooxypyruvate. 3-Phospho-D-glycerate + NAD+ <=> 3-Phosphonooxypyruvate + NADH + H+ (R01513, EC 1.1.1.95). Catalysed by D-3-phosphoglycerate dehydrogenase / 2-oxoglutarate reductase: ETEC_3105.
2) 3-Phosphonooxypyruvate => O-Phospho-L-serine. O-Phospho-L-serine + 2-Oxoglutarate <=> 3-Phosphonooxypyruvate + L-Glutamate (R04173, EC 2.6.1.52). Catalysed by phosphoserine aminotransferase: ETEC_0975.
3) O-Phospho-L-serine => L-Serine. O-Phospho-L-serine + H2O <=> L-Serine + Orthophosphate (R00582, EC 3.1.3.3). Catalysed by phosphoserine phosphatase: ETEC_4743.

## Pyruvate oxidation, pyruvate => acetyl-CoA (module M00307, complete in this genome)
1) Pyruvate + Thiamin diphosphate => 2-(alpha-Hydroxyethyl)thiamine diphosphate. Pyruvate + Thiamin diphosphate <=> 2-(alpha-Hydroxyethyl)thiamine diphosphate + CO2 (R00014, EC 1.2.4.1). Catalysed by pyruvate dehydrogenase E1 component: ETEC_0110.
2) 2-(alpha-Hydroxyethyl)thiamine diphosphate + Enzyme N6-(lipoyl)lysine <=> [Dihydrolipoyllysine-residue acetyltransferase] S-acetyldihydrolipoyllysine + Thiamin diphosphate (R03270, EC 1.2.4.1). Catalysed by pyruvate dehydrogenase E1 component: ETEC_0110.
3) [Dihydrolipoyllysine-residue acetyltransferase] S-acetyldihydrolipoyllysine => Acetyl-CoA + Enzyme N6-(dihydrolipoyl)lysine. Acetyl-CoA + Enzyme N6-(dihydrolipoyl)lysine <=> CoA + [Dihydrolipoyllysine-residue acetyltransferase] S-acetyldihydrolipoyllysine (R02569, EC 2.3.1.12). Catalysed by pyruvate dehydrogenase E2 component (dihydrolipoyllysine-residue acetyltransferase): ETEC_0111.
- Alternative to steps 1-3: Pyruvate => Acetyl-CoA. Pyruvate + CoA + NAD+ <=> Acetyl-CoA + CO2 + NADH + H+ (R00209, EC 1.2.1.104). Catalysed by pyruvate dehydrogenase E1 component: ETEC_0110; dihydrolipoyl dehydrogenase: ETEC_0112; pyruvate dehydrogenase E2 component (dihydrolipoyllysine-residue acetyltransferase): ETEC_0111. Alternatively: 2 Reduced ferredoxin + Acetyl-CoA + CO2 + 2 H+ <=> 2 Oxidized ferredoxin + Pyruvate + CoA (R01196, EC 1.2.7.1). Catalysed by pyruvate-ferredoxin/flavodoxin oxidoreductase: ETEC_1452. Alternatively: Pyruvate + CoA + Oxidized flavodoxin <=> Acetyl-CoA + CO2 + Reduced flavodoxin (R10866, EC 1.2.8.1). Catalysed by pyruvate-ferredoxin/flavodoxin oxidoreductase: ETEC_1452.
4) Enzyme N6-(dihydrolipoyl)lysine => Enzyme N6-(lipoyl)lysine. Reaction R07618 (ETEC_0112), as in step 6 of module M00009.

## Cysteine biosynthesis, serine => cysteine (module M00021, complete in this genome)
1) L-Serine => O-Acetyl-L-serine. L-Serine + Acetyl-CoA <=> O-Acetyl-L-serine + CoA (R00586, EC 2.3.1.30). Catalysed by serine O-acetyltransferase: ETEC_3850, ETEC_4728.
2) O-Acetyl-L-serine + Hydrogen sulfide => L-Cysteine. O-Acetyl-L-serine + Hydrogen sulfide <=> L-Cysteine + Acetate (R00897, EC 2.5.1.47). Catalysed by cysteine synthase: ETEC_2527.

## Phosphate acetyltransferase-acetate kinase pathway, acetyl-CoA => acetate (module M00579, complete in this genome)
1) Acetyl-CoA <=> Acetyl phosphate. Acetyl-CoA + Orthophosphate <=> CoA + Acetyl phosphate (R00230, EC 2.3.1.8). Catalysed by phosphate acetyltransferase: ETEC_2432.
2) Acetyl phosphate <=> Acetate. ATP + Acetate <=> ADP + Acetyl phosphate (R00315, EC 2.7.2.1). Catalysed by acetate kinase: ETEC_2431.

## Reductive pentose phosphate cycle (Calvin cycle) (module M00165, partly present)
1) CO2 + D-Ribulose 1,5-bisphosphate => 3-Phospho-D-glycerate. Reaction R00024. No gene is listed for this step.
2) 3-Phospho-D-glycerate <=> 3-Phospho-D-glyceroyl phosphate. Reaction R01512 (ETEC_3118), as in step 7 of module M00001.
3) 3-Phospho-D-glyceroyl phosphate <=> D-Glyceraldehyde 3-phosphate. Reaction R01061 (ETEC_1488, ETEC_1811), as in step 6 of module M00001.
4) D-Glyceraldehyde 3-phosphate <=> Glycerone phosphate. Reaction R01015 (ETEC_4188), as in step 5 of module M00001.
5) D-Glyceraldehyde 3-phosphate + Glycerone phosphate <=> D-Fructose 1,6-bisphosphate. Reaction R01068 (ETEC_3117, ETEC_2236), as in step 4 of module M00001.
6) D-Fructose 1,6-bisphosphate => D-Fructose 6-phosphate. D-Fructose 1,6-bisphosphate + H2O <=> D-Fructose 6-phosphate + Orthophosphate (R00762, EC 3.1.3.11). Catalysed by fructose-1,6-bisphosphatase II: ETEC_3123, ETEC_4194; fructose-1,6-bisphosphatase I: ETEC_4580.
7) D-Fructose 6-phosphate + D-Glyceraldehyde 3-phosphate <=> D-Erythrose 4-phosphate + D-Xylulose 5-phosphate. Reaction R01067 (ETEC_2569, ETEC_3127), as in step 8 of module M00004.
8) D-Erythrose 4-phosphate + Glycerone phosphate => Sedoheptulose 1,7-bisphosphate. Sedoheptulose 1,7-bisphosphate <=> Glycerone phosphate + D-Erythrose 4-phosphate (R01829, EC 4.1.2.13). Catalysed by fructose-bisphosphate aldolase, class II: ETEC_3117; fructose-bisphosphate aldolase, class I: ETEC_2236.
9) From the product of step 7: D-Erythrose 4-phosphate + D-Fructose 6-phosphate <=> Sedoheptulose 7-phosphate + D-Glyceraldehyde 3-phosphate. Reaction R08575 (ETEC_0008, ETEC_2568), as in step 7 of module M00004.
10) From the product of step 8: Sedoheptulose 1,7-bisphosphate => Sedoheptulose 7-phosphate. Reaction R01845. No gene is listed for this step.
11) Sedoheptulose 7-phosphate + D-Glyceraldehyde 3-phosphate <=> D-Ribose 5-phosphate + D-Xylulose 5-phosphate. Reaction R01641 (ETEC_2569, ETEC_3127), as in step 6 of module M00004.
12) D-Ribose 5-phosphate <=> D-Ribulose 5-phosphate. Reaction R01056 (ETEC_3106, ETEC_4400), as in step 5 of module M00004.
13) From the product of step 11: D-Xylulose 5-phosphate <=> D-Ribulose 5-phosphate. Reaction R01529 (ETEC_3636), as in step 4 of module M00004.
14) D-Ribulose 5-phosphate => D-Ribulose 1,5-bisphosphate. ATP + D-Ribulose 5-phosphate <=> ADP + D-Ribulose 1,5-bisphosphate (R01523, EC 2.7.1.19). Catalysed by phosphoribulokinase: ETEC_3606.

## Reductive citrate cycle (Arnon-Buchanan cycle) (module M00173, partly present)
1) Acetyl-CoA <=> Pyruvate. Reaction R01196 (ETEC_1452), as in the alternative to steps 1-3 of module M00307. Alternatively: Reaction R10866 (ETEC_1452), as in the alternative to steps 1-3 of module M00307.
2) Pyruvate => Phosphoenolpyruvate. ATP + Pyruvate + H2O <=> AMP + Phosphoenolpyruvate + Orthophosphate (R00199, EC 2.7.9.2). Catalysed by pyruvate, water dikinase: ETEC_1735.
3) Phosphoenolpyruvate => Oxaloacetate. Orthophosphate + Oxaloacetate <=> H2O + Phosphoenolpyruvate + CO2 (R00345, EC 4.1.1.31). Catalysed by phosphoenolpyruvate carboxylase: ETEC_4224.
4) Oxaloacetate <=> (S)-Malate. Reaction R00342 (ETEC_3497), as in step 10 of module M00009.
5) (S)-Malate <=> Fumarate. Reaction R01082 (ETEC_1646, ETEC_4432, ETEC_1645), as in step 9 of module M00009.
6) Fumarate <=> Succinate. Reaction R02164 (ETEC_0734, ETEC_0735, ETEC_0732, ETEC_0733, ETEC_4503, ETEC_4502, ETEC_4501, ETEC_4500), as in step 8 of module M00009.
7) Succinate <=> Succinyl-CoA. Reaction R00405 (ETEC_0739, ETEC_0738), as in step 7 of module M00009.
8) Succinyl-CoA <=> 2-Oxoglutarate. Reaction R01197. No gene is listed for this step.
9) 2-Oxoglutarate <=> Isocitrate. Reaction R00267 (ETEC_1260), as in step 3 of module M00009.
10) Isocitrate => cis-Aconitate. Reaction R01900 (ETEC_0778, ETEC_1380, ETEC_0114), as in step 2 of module M00009.
11) cis-Aconitate => Citrate. Reaction R01325 (ETEC_0778, ETEC_1380, ETEC_0114), as in step 2 of module M00009.
12) Citrate => (3S)-Citryl-CoA. Reaction R01322. No gene is listed for this step.
13) (3S)-Citryl-CoA => Oxaloacetate + Acetyl-CoA. Reaction R00354. No gene is listed for this step.

## Further reactions
- Acetyl-CoA => Malonyl-CoA. ATP + Acetyl-CoA + HCO3- <=> ADP + Orthophosphate + Malonyl-CoA (R00742, EC 6.4.1.2). Catalysed by acetyl-CoA carboxylase, biotin carboxylase subunit: ETEC_3515; acetyl-CoA carboxylase carboxyl transferase subunit alpha: ETEC_0180; acetyl-CoA carboxylase carboxyl transferase subunit beta: ETEC_2452; acetyl-CoA carboxylase biotin carboxyl carrier protein: ETEC_3514.
- 3-Hydroxypropionyl-CoA => Propenoyl-CoA. 3-Hydroxypropionyl-CoA <=> Propenoyl-CoA + H2O (R03045, EC 4.2.1.17). Catalysed by 3-hydroxyacyl-CoA dehydrogenase / enoyl-CoA hydratase / 3-hydroxybutyryl-CoA epimerase: ETEC_2476; 3-hydroxyacyl-CoA dehydrogenase / enoyl-CoA hydratase / 3-hydroxybutyryl-CoA epimerase / enoyl-CoA isomerase: ETEC_4121.
- (R)-Methylmalonyl-CoA <=> Succinyl-CoA (R00833, EC 5.4.99.2). Catalysed by methylmalonyl-CoA mutase: ETEC_3109.
- Crotonoyl-CoA <=> (S)-3-Hydroxybutanoyl-CoA. (S)-3-Hydroxybutanoyl-CoA <=> Crotonoyl-CoA + H2O (R03026, EC 4.2.1.150, 4.2.1.17). Catalysed by short-chain-enoyl-CoA hydratase: crt (ETEC_4555); 3-hydroxyacyl-CoA dehydrogenase / enoyl-CoA hydratase / 3-hydroxybutyryl-CoA epimerase: ETEC_2476; 3-hydroxyacyl-CoA dehydrogenase / enoyl-CoA hydratase / 3-hydroxybutyryl-CoA epimerase / enoyl-CoA isomerase: ETEC_4121.
- (S)-3-Hydroxybutanoyl-CoA <=> Acetoacetyl-CoA. (S)-3-Hydroxybutanoyl-CoA + NAD+ <=> Acetoacetyl-CoA + NADH + H+ (R01975, EC 1.1.1.35). Catalysed by 3-hydroxyacyl-CoA dehydrogenase / enoyl-CoA hydratase / 3-hydroxybutyryl-CoA epimerase: ETEC_2476; 3-hydroxyacyl-CoA dehydrogenase / enoyl-CoA hydratase / 3-hydroxybutyryl-CoA epimerase / enoyl-CoA isomerase: ETEC_4121.
- Acetoacetyl-CoA <=> Acetyl-CoA. 2 Acetyl-CoA <=> CoA + Acetoacetyl-CoA (R00238, EC 2.3.1.9). Catalysed by acetyl-CoA C-acetyltransferase: ETEC_2358, ETEC_3031.
- Hydrogen peroxide => Oxygen. 2 Hydrogen peroxide <=> Oxygen + 2 H2O (R00009, EC 1.11.1.6). Catalysed by catalase: ETEC_1764.
- Glycine => L-Serine. 5,10-Methylenetetrahydrofolate + Glycine + H2O <=> Tetrahydrofolate + L-Serine (R00945, EC 2.1.2.1). Catalysed by glycine hydroxymethyltransferase: ETEC_2708.
- (S)-Malate <=> Pyruvate. (S)-Malate + NAD+ <=> Pyruvate + CO2 + NADH + H+ (R00214, EC 1.1.1.38). Catalysed by malate dehydrogenase (oxaloacetate-decarboxylating): ETEC_1549.
- Acetate => Acetyl-CoA. ATP + Acetate + CoA <=> AMP + Diphosphate + Acetyl-CoA (R00235, EC 6.2.1.1). Catalysed by acetyl-CoA synthetase: ETEC_4379.
- CO2 => Formate. CO2 + Hydrogen <=> Formate (R12754, EC 1.17.98.5). Catalysed by formate dehydrogenase (hydrogenase) / hydrogen-dependent carbon dioxide reductase: ETEC_4389.
- 10-Formyltetrahydrofolate => 5,10-Methenyltetrahydrofolate. 5,10-Methenyltetrahydrofolate + H2O <=> 10-Formyltetrahydrofolate + H+ (R01655, EC 3.5.4.9). Catalysed by methylenetetrahydrofolate dehydrogenase (NADP+) / methenyltetrahydrofolate cyclohydrolase: ETEC_0581.
- 5,10-Methenyltetrahydrofolate => 5,10-Methylenetetrahydrofolate. 5,10-Methylenetetrahydrofolate + NADP+ <=> 5,10-Methenyltetrahydrofolate + NADPH (R01220, EC 1.5.1.5). Catalysed by methylenetetrahydrofolate dehydrogenase (NADP+) / methenyltetrahydrofolate cyclohydrolase: ETEC_0581.
- 5,10-Methylenetetrahydrofolate => 5-Methyltetrahydrofolate. 5-Methyltetrahydrofolate + NAD+ <=> 5,10-Methylenetetrahydrofolate + NADH + H+ (R07168, EC 1.5.1.54). Catalysed by methylenetetrahydrofolate reductase (NADH): ETEC_4210.
- 2-Dehydro-3-deoxy-D-gluconate => 2-Dehydro-3-deoxy-6-phospho-D-gluconate. ATP + 2-Dehydro-3-deoxy-D-gluconate <=> ADP + 2-Dehydro-3-deoxy-6-phospho-D-gluconate (R01541, EC 2.7.1.45). Catalysed by 2-dehydro-3-deoxygluconokinase: ETEC_3772.
- Oxaloacetate => Phosphoenolpyruvate. ATP + Oxaloacetate <=> ADP + Phosphoenolpyruvate + CO2 (R00341, EC 4.1.1.49). Catalysed by phosphoenolpyruvate carboxykinase (ATP): ETEC_3653.
- (S)-Malate <=> Pyruvate + CO2. (S)-Malate + NADP+ <=> Pyruvate + CO2 + NADPH + H+ (R00216, EC 1.1.1.40). Catalysed by malate dehydrogenase (oxaloacetate-decarboxylating)(NADP+): ETEC_2567.
- D-Ribose 5-phosphate <=> 5-Phospho-alpha-D-ribose 1-diphosphate. ATP + D-Ribose 5-phosphate <=> AMP + 5-Phospho-alpha-D-ribose 1-diphosphate (R01049, EC 2.7.6.1). Catalysed by ribose-phosphate pyrophosphokinase: ETEC_1311.
- Succinate semialdehyde <=> 4-Hydroxybutanoic acid. 4-Hydroxybutanoic acid + NAD+ <=> Succinate semialdehyde + NADH + H+ (R01644, EC 1.1.1.61). Catalysed by 4-hydroxybutyrate dehydrogenase / sulfolactaldehyde 3-reductase: ETEC_4152.
- (S)-3-Hydroxybutanoyl-CoA <=> Acetoacetyl-CoA. (S)-3-Hydroxybutanoyl-CoA + NADP+ <=> Acetoacetyl-CoA + NADPH + H+ (R01976, EC 1.1.1.157). Catalysed by 3-hydroxybutyryl-CoA dehydrogenase: ETEC_1470.
- 2-Oxoglutarate => Succinyl-CoA. 2-Oxoglutarate + CoA + NAD+ <=> Succinyl-CoA + CO2 + NADH + H+ (R08549, EC 1.2.1.105). Catalysed by 2-oxoglutarate dehydrogenase E1 component: ETEC_0736; dihydrolipoyl dehydrogenase: ETEC_0112; 2-oxoglutarate dehydrogenase E2 component (dihydrolipoamide succinyltransferase): ETEC_0737.
- alpha-D-Glucose 6-phosphate <=> beta-D-Fructose 6-phosphate (R02740, EC 5.3.1.9). Catalysed by glucose-6-phosphate isomerase: ETEC_4280.
- L-Serine => Ammonia + Pyruvate. L-Serine <=> Pyruvate + Ammonia (R00220, EC 4.3.1.17, 4.3.1.19). Catalysed by L-serine dehydratase: ETEC_1846, ETEC_2987, ETEC_3380; threonine dehydratase: ETEC_3385, ETEC_4055.
- Ammonia => Carbamoyl phosphate. ATP + Ammonia + HCO3- <=> ADP + Carbamoyl phosphate + H2O (R00150, EC 2.7.2.2). Catalysed by carbamate kinase: ETEC_0380, ETEC_0573, ETEC_3068.
- Formate => CO2. Formate + NAD+ <=> H+ + CO2 + NADH (R00519, EC 1.17.1.9). Catalysed by formate dehydrogenase major subunit: ETEC_4164; formate dehydrogenase iron-sulfur subunit: ETEC_4163; formate dehydrogenase subunit gamma: ETEC_4162.
- D-Gluconic acid => 6-Phospho-D-gluconate. ATP + D-Gluconic acid <=> ADP + 6-Phospho-D-gluconate (R01737, EC 2.7.1.12). Catalysed by gluconokinase: ETEC_3685.
- Formaldehyde => Formate. S-Formylglutathione + H2O <=> Formate + Glutathione (R00527, EC 3.1.2.12). Catalysed by S-formylglutathione hydrolase: ETEC_0411, ETEC_2289.
- Formaldehyde => Formate. S-(Hydroxymethyl)glutathione + NAD+ <=> S-Formylglutathione + NADH + H+ (R06983, EC 1.1.1.284). Catalysed by S-(hydroxymethyl)glutathione dehydrogenase / alcohol dehydrogenase: ETEC_0412.

## Modules complete in this genome
- Serine biosynthesis, glycerate-3P => serine (M00020)
- Cysteine biosynthesis, serine => cysteine (M00021)
- Citrate cycle, first carbon oxidation, oxaloacetate => 2-oxoglutarate (M00010)
- Citrate cycle, second carbon oxidation, 2-oxoglutarate => oxaloacetate (M00011)
- Glyoxylate cycle (M00012)
- Glycolysis, core module involving three-carbon compounds (M00002)
- Pentose phosphate pathway (Pentose phosphate cycle) (M00004)
- PRPP biosynthesis, ribose-5P => PRPP (M00005)
- Pentose phosphate pathway, oxidative phase, glucose-6P => ribulose-5P (M00006)
- Glycolysis (Embden-Meyerhof pathway), glucose => pyruvate (M00001)
- Pentose phosphate pathway, non-oxidative phase, fructose-6P => ribose-5P (M00007)
- Entner-Doudoroff pathway, glucose-6P => glyceraldehyde-3P + pyruvate (M00008)
- Citrate cycle (TCA cycle, Krebs cycle) (M00009)
- Glycine cleavage system (M00621)
- Phosphate acetyltransferase-acetate kinase pathway, acetyl-CoA => acetate (M00579)
- CAM (Crassulacean acid metabolism), dark (M00168)
- Pyruvate oxidation, pyruvate => acetyl-CoA (M00307)
- Methylcitrate cycle (M00982)
